One subsystem of KBase model GCF_001547975.1, a genome-scale metabolic model of Mycoplasmopsis arginini: 7 reactions and 7 genes.
The model file names no subsystems; reactions are grouped by the subsystem or pathway that their identifiers have in BiGG, VMH, KEGG or MetaCyc, so a group may be only a fragment of its pathway.

1. D-Glyceraldehyde-3-phosphate:NAD+ oxidoreductase(phosphorylating), EC 1.2.1.12, 1.2.1.59
   NAD + Phosphate + Glyceraldehyde3-phosphate ⇌ NADH + H+ + 1,3-Bisphospho-D-glycerate  (cytosol)
   Genes: gap
   KEGG R01061

2. ATP:3-phospho-D-glycerate 1-phosphotransferase, EC 2.7.2.3
   ATP + 3-Phosphoglycerate ⇌ ADP + 1,3-Bisphospho-D-glycerate  (cytosol)
   Genes: MARG145_RS02870
   KEGG R01512

3. (S)-Lactate:NAD+ oxidoreductase, EC 1.1.1.27
   NAD + L-Lactate ⇌ NADH + Pyruvate + H+  (cytosol)
   Genes: MARG145_RS02330
   KEGG R00703

4. ATP:pyruvate 2-O-phosphotransferase, EC 2.7.1.40
   ATP + Pyruvate ⇌ ADP + Phosphoenolpyruvate + H+  (cytosol)
   Genes: pyk
   KEGG R00200

5. 2-phospho-D-glycerate hydro-lyase (phosphoenolpyruvate-forming), EC 4.2.1.11
   2-Phospho-D-glycerate ⇌ H2O + Phosphoenolpyruvate  (cytosol)
   Genes: eno
   KEGG R00658

6. D-glyceraldehyde-3-phosphate aldose-ketose-isomerase, EC 5.3.1.1
   Glyceraldehyde3-phosphate ⇌ Glycerone-phosphate  (cytosol)
   Genes: tpiA
   KEGG R01015

7. 2-Phospho-D-glycerate 2,3-phosphomutase, EC 5.4.2.1, 5.4.2.11, 5.4.2.12
   2-Phospho-D-glycerate ⇌ 3-Phosphoglycerate  (cytosol)
   Genes: gpmI
   KEGG R01518

Subsystem: Glycolysis / Gluconeogenesis